Lysine biosynthesis in Thermoanaerobacter italicus (strain DSM 9252 / Ab9)
Subsystem of Path2Models BMID000000140924, a genome-scale metabolic model of Thermoanaerobacter italicus (strain DSM 9252 / Ab9). It holds 17 reactions and 28 genes.
The model assigns no subsystems; reactions are grouped by the KEGG pathway of their KEGG reaction, so a group may be only a fragment of its pathway. Arrows are two-way because the pipeline did not curate directions.

1. ATP:L-aspartate 4-phosphotransferase, EC 2.7.2.4
   ATP + L-aspartate(1-) <-> 4-phosphonato-L-aspartic acid(2-) + ADP  (intracellular)
   Genes: Thit_1175 or MetaCyc_GHTM_1212_MONOMER

2. L-Aspartate-4-semialdehyde:NADP+ oxidoreductase (phosphorylating), EC 1.2.1.11
   H(+) + 4-phosphonato-L-aspartic acid(2-) + NADPH <-> L-aspartate 4-semialdehyde + NADP(+) + phosphate  (intracellular)
   Genes: Thit_0778 or MetaCyc_GHTM_808_MONOMER

3. L-Homoserine:NAD+ oxidoreductase, EC 1.1.1.3
   H(+) + NADH(2-) + L-aspartate 4-semialdehyde <-> L-homoserine zwitterion + NAD(+)  (intracellular)
   Genes: Thit_1836 or Thit_2272

4. L-homoserine:NADP+ oxidoreductase, EC 1.1.1.3
   H(+) + L-aspartate 4-semialdehyde + NADPH <-> L-homoserine zwitterion + NADP(+)  (intracellular)
   Genes: Thit_1836 or Thit_2272 or MetaCyc_GHTM_1420_MONOMER or MetaCyc_GHTM_1892_MONOMER or MetaCyc_GHTM_2344_MONOMER

5. 2,3,4,5-Tetrahydrodipicolinate:NADP+ oxidoreductase, EC 1.3.1.26
   H(+) + NADPH + (S)-2,3-dihydrodipicolinate <-> (S)-2,3,4,5-tetrahydrodipicolinate(2-) + NADP(+)  (intracellular)
   Genes: Thit_0776

6. 2,3,4,5-Tetrahydrodipicolinate:NAD+ oxidoreductase, EC 1.3.1.26
   H(+) + NADH(2-) + (S)-2,3-dihydrodipicolinate <-> (S)-2,3,4,5-tetrahydrodipicolinate(2-) + NAD(+)  (intracellular)
   Genes: Thit_0776

7. Succinyl-CoA:2,3,4,5-tetrahydropyridine-2,6-dicarboxylate N-succinyltransferase, EC 2.3.1.117
   H2O + (S)-2,3,4,5-tetrahydrodipicolinate(2-) + succinyl-CoA(5-) <-> CoA + L-2-succinylamino-6-oxoheptanedioate(3-)  (intracellular)
   Genes: Thit_0775

8. N-Succinyl-L-2,6-diaminoheptanedioate:2-oxoglutarate amino-transferase, EC 2.6.1.17
   L-2-succinylamino-6-oxoheptanedioate(3-) + L-glutamate <-> N-(3-carboxylatopropionyl)-LL-2,6-diaminopimelate(2-) + 2-oxoglutarate  (intracellular)
   Genes: Thit_2169

9. acetyl-CoA:2-oxoglutarate C-acetyltransferase (thioester-hydrolysing, carboxymethyl forming), EC 2.3.3.14, 4.1.3.21
   H2O + 2-oxoglutarate + acetyl-CoA(4-) <-> H(+) + (2R)-homocitrate + CoA  (intracellular)
   Genes: Thit_0443 or MetaCyc_GHTM_457_MONOMER or MetaCyc_GHTM_1675_MONOMER

10. 2-Hydroxybutane-1,2,4-tricarboxylate hydro-lyase, EC 4.2.1.114, 4.2.1.36, 4.2.1.79
   H2O + but-1-ene-1,2,4-tricarboxylate <-> (2R)-homocitrate  (intracellular)
   Genes: Thit_0444

11. N-Succinyl-LL-2,6-diaminoheptanedioate amidohydrolase, EC 3.5.1.18
   succinate(2-) + (2S,6S)-2,6-diaminopimelic acid dizwitterion <-> N-(3-carboxylatopropionyl)-LL-2,6-diaminopimelate(2-) + H2O  (intracellular)
   Genes: Thit_1540

12. R04336, EC 3.5.99.-
   H(+) + H2O + (S)-2,3,4,5-tetrahydrodipicolinate(2-) <-> (S)-2-amino-6-oxopimelate  (intracellular)

13. L-aspartate-4-semialdehyde hydro-lyase [adding pyruvate and cyclizing; (2S,4S)-4-hydroxy-2,3,4,5-tetrahydrodipicolinate-forming], EC 4.3.3.-, 4.3.3.7
   pyruvate + L-aspartate 4-semialdehyde <-> H(+) + H2O + (4S)-4-hydroxy-2,3,4,5-tetrahydro-(2S)-dipicolinate  (intracellular)
   Genes: Thit_0777 or MetaCyc_GHTM_807_MONOMER or MetaCyc_GHTM_1629_MONOMER

14. UDP-N-acetylmuramoyl-L-alanyl-D-glutamyl-meso-2,6-diaminoheptanedioate:D-alanyl-D-alanine ligase(ADP-forming), EC 6.3.2.10, 6.3.2.15
   H(+) + UDP-N-acetylmuramoyl-L-alanyl-D-glutamyl-6-carboxy-L-lysyl-D-alanyl-D-alanine + ADP + phosphate <-> UDP-N-acetylmuramoyl-L-alanyl-D-gamma-glutamyl-meso-2,6-diaminoheptanedioate(4-) + ATP + D-alanyl-D-alanine  (intracellular)
   Genes: Thit_1486 or MetaCyc_GHTM_1528_MONOMER

15. UDP-N-acetylmuramoyl-L-alanyl-D-glutamate:(L)-meso-2,6-diaminoheptanedioate gamma-ligase (ADP-forming), EC 6.3.2.13
   H(+) + UDP-N-acetylmuramoyl-L-alanyl-D-gamma-glutamyl-meso-2,6-diaminoheptanedioate(4-) + ADP + phosphate <-> ATP + meso-2,6-diaminopimelic acid dizwitterion + UDP-N-acetylmuramoyl-L-alanyl-D-glutamate(4-)  (intracellular)
   Genes: Thit_1487 or MetaCyc_GHTM_1529_MONOMER

16. LL-2,6-Diaminoheptanedioate 2-epimerase, EC 5.1.1.7
   (2S,6S)-2,6-diaminopimelic acid dizwitterion <-> meso-2,6-diaminopimelic acid dizwitterion  (intracellular)
   Genes: Thit_1321 or MetaCyc_GHTM_1358_MONOMER

17. meso-2,6-diaminoheptanedioate carboxy-lyase (L-lysine-forming), EC 4.1.1.20
   H(+) + meso-2,6-diaminopimelic acid dizwitterion <-> CO(2) + L-lysinium(1+)  (intracellular)
   Genes: Thit_1782 or MetaCyc_GHTM_1837_MONOMER